A KEGG organism pathway
Organism: Pseudoalteromonas sp. Bsw20308 (Prokaryotes > Bacteria > other Gammaproteobacteria > Pseudoalteromonas)
The steps and any description are KEGG's general ones. This genome's genes are matched to them by orthology.

## Interactions and regulation (reference wiring, genes placed by orthology)
  Key: -> activation, -| inhibition, => induced expression, =| repressed expression, --- binding, -+- dissociation, ..> indirect effect, -/- lost interaction, ... state change.
  C18G peptide -> D172_010210 [phoQ]
  D172_010210 [phoQ] -> D172_010205 [phoP]
  D172_012750 [sapA] --- D172_012755 [sapB]
  D172_002280 [cpxA] -> D172_002285 [cpxR]
  D172_002285 [cpxR] => D172_001715 [amiABC]; D172_004875 [PPIA]/D172_018965 [PPIA]
  D172_012765 [sapD] --- D172_012755 [sapB]
  D172_012770 [sapF] --- D172_012760 [sapC]
  D172_013875 [acrA]/D172_018875 [acrA]/D172_001460 [acrA] --- D172_013880 [acrB]/D172_018880 [acrB]/D172_001455 [acrB]
  the complex of D172_013875 [acrA]/D172_018875 [acrA]/D172_001460 [acrA] + D172_013880 [acrB]/D172_018880 [acrB]/D172_001455 [acrB] --- tolC
  D172_012615 [lpxA] -> KDO2-lipid A

## Genes
  D172_010210: histidine kinase [K07637; EC 2.7.13.3]
  D172_010205: two-component system response regulator [K07660]
  D172_016120: hydrolase [K03760; EC 2.7.8.43]
  D172_012750: peptide ABC transporter substrate-binding protein [K19226]
  D172_012755: peptide ABC transporter permease [K19227]
  D172_012760: peptide ABC transporter permease [K19228]
  D172_012765: peptide ABC transporter ATP-binding protein [K19229]
  D172_012770: peptide ABC transporter ATP-binding protein [K19230]
  D172_002280: histidine kinase [K07640; EC 2.7.13.3]
  D172_002285: two-component system response regulator [K07662]
  D172_001715: N-acetylmuramoyl-L-alanine amidase [K01448; EC 3.5.1.28]
  D172_004875: peptidylprolyl isomerase [K03767; EC 5.2.1.8]
  D172_018965: peptidylprolyl isomerase [K03767; EC 5.2.1.8]
  D172_013875: hemolysin D [K03585]
  D172_018875: hemolysin D [K03585]
  D172_001460: RND transporter [K03585]
  D172_013880: multidrug transporter AcrB [K18138]
  D172_018880: multidrug transporter [K18138]
  D172_001455: acriflavine resistance protein B [K18138]
  tolC (D172_002765): outer membrane channel protein [K12340]
  D172_012615: UDP-N-acetylglucosamine O-acyltransferase [K00677; EC 2.3.1.129]

Name of this pathway: Cationic antimicrobial peptide (CAMP) resistance - Pseudoalteromonas sp. Bsw20308
KEGG pathway pbw01503
Class: Human Diseases > Drug resistance: antimicrobial
